One subsystem of Generated by homology with MetaCyc database (JunGeng/Microbiota-D3), a genome-scale metabolic model of Eggerthella lenta DSM 2243: 7 reactions and 6 genes.

- (S)-malate ⇌ fumarate + H2O in the system. fumarase;fumarate hydratase;fumarase C;fumarase A;fumarase B (EC 4.2.1.2), encoded by LUA64_RS05385.
- (S)-malate + NAD+ ⇌ NADH + oxaloacetate + H+ in the system. malate dehydrogenase;malate dehydrogenase (NAD-linked);malate dehydrogenase (NAD) (EC 1.1.1.37), encoded by mdh.
- acetyl-CoA + oxaloacetate + H2O → citrate + coenzyme A + H+ in the system. citrate synthase (EC 2.3.3.16, 2.3.3.1), encoded by LUA64_RS00410.
- citrate ⇌ cis-aconitate + H2O in the system. citrate hydro-lyase;citrate dehydratase;citrate hydro-lyase (cis-aconitate-forming);aconitase;aconitate hydratase;Cytoplasmic aconitate hydratase, encoded by WP_015761104.1.
- cis-aconitate + H2O ⇌ D-threo-isocitrate in the system. D-threo-isocitrate hydro-lyase (cis-aconitate-forming);aconitate hydratase;aconitase, encoded by WP_015761104.1.
- NADP+ + D-threo-isocitrate ⇌ 2-oxoglutarate + CO2 + NADPH in the system. isocitrate dehydrogenase;NADP-dependent isocitrate dehydrogenase;NADP+-dependent isocitrate dehydrogenase (EC 1.1.1.42), encoded by WP_015760570.1.
- 2-oxoglutarate + H+ → CO2 + succinate semialdehyde in the system. 2-oxoglutarate decarboxylase (EC 4.1.1.71), encoded by WP_009608428.1.

Genes: LUA64_RS05385, LUA64_RS00410, WP_015761104.1, WP_009608428.1, WP_015760570.1, mdh

Subsystem: TCA cycle IV (2-oxoglutarate decarboxylase)